Aliivibrio_sp_A24_bc68_testmultiplegenomes (TheMEMOLab/SalmonMicrobialGenomeAtlas_SMGA): Purine catabolism
Organism: an organism or community that the file does not name
10 reactions and 11 genes.

reaction | equation | compartment | EC | gene rule | PMID
ADA: Adenosine Deaminase | Adenosine + Water + proton → Inosine + Ammonium | cytosol | 3.5.4.4 | Aliivibrio_sp._A24_bc68__testmultiplegenomes.RAST.CDS.2770 | -
PUNP5: Purine-Nucleoside Phosphorylase (Inosine) | Inosine + hydrogenphosphate ⇌ Hypoxanthine + alpha-D-Ribose 1-phosphate | cytosol | 2.4.2.1, 2.4.2.15 | Aliivibrio_sp._A24_bc68__testmultiplegenomes.RAST.CDS.2981 or Aliivibrio_sp._A24_bc68__testmultiplegenomes.RAST.CDS.2346 | -
PUNP6: Purine-Nucleoside Phosphorylase (Deoxyinosine) | Deoxyinosine + hydrogenphosphate ⇌ 2-Deoxy-D-ribose 1-phosphate + Hypoxanthine | cytosol | 2.4.2.1, 2.4.2.4 | Aliivibrio_sp._A24_bc68__testmultiplegenomes.RAST.CDS.2981 or Aliivibrio_sp._A24_bc68__testmultiplegenomes.RAST.CDS.2346 | -
PUNP2: Purine-Nucleoside Phosphorylase (Deoxyadenosine) | 2-deoxyadenosine + hydrogenphosphate ⇌ 2-Deoxy-D-ribose 1-phosphate + Adenine | cytosol | 2.4.2.1 | Aliivibrio_sp._A24_bc68__testmultiplegenomes.RAST.CDS.2346 or Aliivibrio_sp._A24_bc68__testmultiplegenomes.RAST.CDS.2981 | -
PUNP4: Purine-Nucleoside Phosphorylase (Deoxyguanosine) | Deoxyguanosine + hydrogenphosphate ⇌ 2-Deoxy-D-ribose 1-phosphate + Guanine | cytosol | 2.4.2.1, 2.4.2.4 | Aliivibrio_sp._A24_bc68__testmultiplegenomes.RAST.CDS.2346 or Aliivibrio_sp._A24_bc68__testmultiplegenomes.RAST.CDS.2981 | -
PUNP3: Purine-Nucleoside Phosphorylase (Guanosine) | Guanosine + hydrogenphosphate ⇌ Guanine + alpha-D-Ribose 1-phosphate | cytosol | 2.4.2.1, 2.4.2.15 | Aliivibrio_sp._A24_bc68__testmultiplegenomes.RAST.CDS.2981 or Aliivibrio_sp._A24_bc68__testmultiplegenomes.RAST.CDS.2346 | -
AP5AH: Ap5A hydrolase | P1,P5-Bis(5-adenosyl) pentaphosphate + Water → ADP + ATP + 2 proton | cytosol | 3.6.1.61 | Aliivibrio_sp._A24_bc68__testmultiplegenomes.RAST.CDS.2595 | -
NTD11: 5-Nucleotidase (IMP) | Water + IMP → Inosine + hydrogenphosphate | cytosol | 3.1.3.5, 3.1.3.99 | Aliivibrio_sp._A24_bc68__testmultiplegenomes.RAST.CDS.544 or (Aliivibrio_sp._A24_bc68__testmultiplegenomes.RAST.CDS.2063 or Aliivibrio_sp._A24_bc68__testmultiplegenomes.RAST.CDS.2974 or Aliivibrio_sp._A24_bc68__testmultiplegenomes.RAST.CDS.1171) or (Aliivibrio_sp._A24_bc68__testmultiplegenomes.RAST.CDS.544 or Aliivibrio_sp._A24_bc68__testmultiplegenomes.RAST.CDS.6) | -
XPPTr: Xanthine phosphoribosyltransferase, reversible | Diphosphate + Xanthosine 5-phosphate ⇌ 5-Phospho-alpha-D-ribose 1-diphosphate + Xanthine | cytosol | - | Aliivibrio_sp._A24_bc68__testmultiplegenomes.RAST.CDS.2104 | -
r0119: Guanosine 5-Triphosphate Pyrophosphohydrolase | GTP + Water → GMP + proton + Diphosphate | cytosol | - | Aliivibrio_sp._A24_bc68__testmultiplegenomes.RAST.CDS.537 | -

Genes: Aliivibrio_sp._A24_bc68__testmultiplegenomes.RAST.CDS.2770, Aliivibrio_sp._A24_bc68__testmultiplegenomes.RAST.CDS.2595, Aliivibrio_sp._A24_bc68__testmultiplegenomes.RAST.CDS.544, Aliivibrio_sp._A24_bc68__testmultiplegenomes.RAST.CDS.2063, Aliivibrio_sp._A24_bc68__testmultiplegenomes.RAST.CDS.2974, Aliivibrio_sp._A24_bc68__testmultiplegenomes.RAST.CDS.1171, Aliivibrio_sp._A24_bc68__testmultiplegenomes.RAST.CDS.6, Aliivibrio_sp._A24_bc68__testmultiplegenomes.RAST.CDS.2346, Aliivibrio_sp._A24_bc68__testmultiplegenomes.RAST.CDS.2981, Aliivibrio_sp._A24_bc68__testmultiplegenomes.RAST.CDS.2104, Aliivibrio_sp._A24_bc68__testmultiplegenomes.RAST.CDS.537